A KEGG organism pathway
Organism: Buchnera aphidicola TLW03 (Acyrthosiphon pisum) (Prokaryotes > Bacteria > Enterobacteria > Buchnera)
The steps and any description are KEGG's general ones. This genome's genes are matched to them by orthology.

Reaction sequence 1 (genes listed for only part of it):
(1) D-Ribulose 5-phosphate + Formaldehyde => D-arabino-Hex-3-ulose 6-phosphate. Reaction R05338. No gene is listed for this step.
(2) D-arabino-Hex-3-ulose 6-phosphate => D-Fructose 6-phosphate. Reaction R05339. No gene is listed for this step.
(3) D-Fructose 6-phosphate => D-Fructose 1,6-bisphosphate. ATP + D-Fructose 6-phosphate <=> ADP + D-Fructose 1,6-bisphosphate (R00756, EC 2.7.1.11). Catalysed by 6-phosphofructokinase 1: CWQ_01625.
(4) D-Fructose 1,6-bisphosphate <=> D-Glyceraldehyde 3-phosphate. D-Fructose 1,6-bisphosphate <=> Glycerone phosphate + D-Glyceraldehyde 3-phosphate (R01068, EC 4.1.2.13). Catalysed by fructose-bisphosphate aldolase, class II: CWQ_02420.

Further reactions:
Glycine => L-Serine. 5,10-Methylenetetrahydrofolate + Glycine + H2O <=> Tetrahydrofolate + L-Serine (R00945, EC 2.1.2.1). Catalysed by glycine hydroxymethyltransferase: glyA (CWQ_01540).
2-Phospho-D-glycerate <=> Phosphoenolpyruvate. 2-Phospho-D-glycerate <=> Phosphoenolpyruvate + H2O (R00658, EC 4.2.1.11). Catalysed by enolase 1/2/3: eno (CWQ_02225).
Acetate <=> Acetyl phosphate. ATP + Acetate <=> ADP + Acetyl phosphate (R00315, EC 2.7.2.1). Catalysed by acetate kinase: CWQ_00930.
3-Phosphonooxypyruvate => O-Phospho-L-serine. O-Phospho-L-serine + 2-Oxoglutarate <=> 3-Phosphonooxypyruvate + L-Glutamate (R04173, EC 2.6.1.52). Catalysed by phosphoserine aminotransferase: CWQ_01665.
L-Serine => 5,10-Methylenetetrahydromethanopterin. L-Serine + 5,6,7,8-Tetrahydromethanopterin <=> 5,10-Methylenetetrahydromethanopterin + Glycine + H2O (R09099, EC 2.1.2.1). Catalysed by glycine hydroxymethyltransferase: glyA.
2-Phospho-D-glycerate <=> 3-Phospho-D-glycerate (R01518, EC 5.4.2.11). Catalysed by 2,3-bisphosphoglycerate-dependent phosphoglycerate mutase: gpmA (CWQ_01620).

This pathway is Methane metabolism - Buchnera aphidicola TLW03 (Acyrthosiphon pisum).
KEGG pathway bup00680
Class: Metabolism > Energy metabolism

Methane is metabolized principally by methanotrophs and methanogens in the global carbon cycle. Methanotrophs consume methane as the only source of carbon, while methanogens produce methane as a metabolic byproduct. Methylotrophs, which are microorganisms that can obtain energy for growth by oxidizing one-carbon compounds, such as methanol and methane, are situated between methanotrophs and methanogens. Methanogens can obtain energy for growth by converting a limited number of substrates to methane under anaerobic conditions. Three types of methanogenic pathways are known: CO2 to methane, methanol to methane, and acetate to methane. Methanogens use 2-mercaptoethanesulfonate (CoM; coenzyme M) as the terminal methyl carrier in methanogenesis and have four enzymes for CoM biosynthesis. Coenzyme B-Coenzyme M heterodisulfide reductase (Hdr), requiring for the final reaction steps of methanogenic pathway, is divided into two types: cytoplasmic HdrABC in most methanogens and membrane-bound HdrED in Methanosarcina species. In methanotrophs and methyltrophs methane is oxidized to form formaldehyde, which is at the diverging point for further oxidation to CO2 for energy source and assimilation for biosynthesis. There are three pathways that convert formaldehyde to C2 or C3 compounds: serine pathway, ribulose monophosphate pathway, and xylulose monophosphate pathway. The first two pathways are found in prokaryotes and the third is found in yeast. As a special case of methylotrophs, various amines can be used as carbon sources in trimethylamine metabolism.
